One subsystem of phaeogem Ectocarpus sp2 MALE, a genome-scale metabolic model of Ectocarpus: 3 reactions and 4 genes.

reaction | equation | compartment | EC | gene rule | PMID
L-aspartate oxidase | L-aspartate + dioxygen → H+ + 2-iminosuccinate + hydrogen peroxide | cytosol | - | Ecto_sp2_M_contig2917_7918_1 | -
quinolinate synthase | 2-iminosuccinate + glycerone phosphate → quinolinate + 2 H2O + phosphate | cytosol | - | Ecto_sp2_M_contig2474_6882_1 | -
Nicotinate-nucleotide:pyrophosphate phosphoribosyltransferase | 5-phospho-α-D-ribose 1-diphosphate + quinolinate + 2 H+ → β-nicotinate D-ribonucleotide + diphosphate + CO2 | cytosol | - | (Ecto_sp2_M_contig5391_11950_1) or (Ecto_sp2_M_contig2374_6620_1) | -

Genes: Ecto_sp2_M_contig2917_7918_1, Ecto_sp2_M_contig2474_6882_1, Ecto_sp2_M_contig5391_11950_1, Ecto_sp2_M_contig2374_6620_1

Subsystem: nicotine biosynthesis